Pathway: Nucleotide metabolism - Trifolium pratense (red clover)
KEGG pathway tpra01232
Organism: Trifolium pratense (red clover) (Eukaryotes > Plants > Eudicots > Pea family)
Derived from the reference map by orthology, which does not show that the pathway is active here.
Class: Pathway map

Deoxyribonucleotide biosynthesis, ADP/GDP/CDP/UDP => dATP/dGTP/dCTP/dUTP (module M00053, complete in this genome)
1. ADP => dADP. dADP + Thioredoxin disulfide + H2O <=> Thioredoxin + ADP (R02017, EC 1.17.4.1). Catalysed by ribonucleoside-diphosphate reductase subunit M1: 123917454; ribonucleoside-diphosphate reductase subunit M2: 123891397, 123894458, 123919609.
2. dADP <=> dATP. ATP + dADP <=> ADP + dATP (R01137, EC 2.7.4.6). Catalysed by nucleoside-diphosphate kinase: 123883448, 123885479, 123915645.
3. New starting compound: GDP => dGDP. dGDP + Thioredoxin disulfide + H2O <=> GDP + Thioredoxin (R02019, EC 1.17.4.1). Catalysed by ribonucleoside-diphosphate reductase subunit M1: 123917454; ribonucleoside-diphosphate reductase subunit M2: 123891397, 123894458, 123919609.
4. dGDP <=> dGTP. ATP + dGDP <=> ADP + dGTP (R01857, EC 2.7.4.6). Catalysed by nucleoside-diphosphate kinase: 123883448, 123885479, 123915645.
5. New starting compound: CDP => dCDP. dCDP + Thioredoxin disulfide + H2O <=> Thioredoxin + CDP (R02024, EC 1.17.4.1). Catalysed by ribonucleoside-diphosphate reductase subunit M1: 123917454; ribonucleoside-diphosphate reductase subunit M2: 123891397, 123894458, 123919609.
6. dCDP <=> dCTP. ATP + dCDP <=> ADP + dCTP (R02326, EC 2.7.4.6). Catalysed by nucleoside-diphosphate kinase: 123883448, 123885479, 123915645.
7. New starting compound: UDP <=> dUDP. dUDP + Thioredoxin disulfide + H2O <=> Thioredoxin + UDP (R02018, EC 1.17.4.1). Catalysed by ribonucleoside-diphosphate reductase subunit M1: 123917454; ribonucleoside-diphosphate reductase subunit M2: 123891397, 123894458, 123919609.
8. dUDP <=> dUTP. ATP + dUDP <=> ADP + dUTP (R02331, EC 2.7.4.6). Catalysed by nucleoside-diphosphate kinase: 123883448, 123885479, 123915645.

Pyrimidine deoxyribonucleotide biosynthesis, UDP => dTTP (module M00938, complete in this genome)
1. UDP <=> dUDP. Reaction R02018 (123917454, 123891397, 123894458, 123919609), as in step 7 of module M00053.
2. dUDP <=> dUTP. Reaction R02331 (123883448, 123885479, 123915645), as in step 8 of module M00053.
3. dUTP => dUMP. dUTP + H2O <=> dUMP + Diphosphate (R02100, EC 3.6.1.23). Catalysed by dUTP diphosphatase: 123916871, 123920279.
4. dUMP => dTMP. dUMP + 5,10-Methylenetetrahydrofolate <=> Dihydrofolate + dTMP (R02101, EC 2.1.1.45). Catalysed by dihydrofolate reductase / thymidylate synthase: 123899206, 123916149.
5. dTMP => dTDP. ATP + dTMP <=> ADP + dTDP (R02094, EC 2.7.4.9). Catalysed by dTMP kinase: 123895170, 123916537.
6. dTDP <=> dTTP. ATP + dTDP <=> ADP + dTTP (R02093, EC 2.7.4.6). Catalysed by nucleoside-diphosphate kinase: 123883448, 123885479, 123915645.

Guanine ribonucleotide biosynthesis, IMP => GDP,GTP (module M00050, complete in this genome)
1. IMP => Xanthosine 5'-phosphate. IMP + NAD+ + H2O <=> Xanthosine 5'-phosphate + NADH + H+ (R01130, EC 1.1.1.205). Catalysed by IMP dehydrogenase: 123890080.
2. Xanthosine 5'-phosphate => GMP. ATP + Xanthosine 5'-phosphate + Ammonia <=> AMP + Diphosphate + GMP (R01230, EC 6.3.5.2). Catalysed by GMP synthase (glutamine-hydrolysing): 123915943. Alternatively: ATP + Xanthosine 5'-phosphate + L-Glutamine + H2O <=> AMP + Diphosphate + GMP + L-Glutamate (R01231, EC 6.3.5.2). Catalysed by GMP synthase (glutamine-hydrolysing): 123915943.
3. GMP <=> GDP. ATP + GMP <=> ADP + GDP (R00332, EC 2.7.4.8). Catalysed by guanylate kinase: 123888354, 123899580.
4. GDP <=> GTP. ATP + GDP <=> ADP + GTP (R00330, EC 2.7.4.6). Catalysed by nucleoside-diphosphate kinase: 123883448, 123885479, 123915645.

Pyrimidine ribonucleotide biosynthesis, UMP => UDP/UTP,CDP/CTP (module M00052, complete in this genome)
1. UMP <=> UDP. ATP + UMP <=> ADP + UDP (R00158, EC 2.7.4.14, 2.7.4.22). Catalysed by uridylate kinase: 123917907; UMP-CMP kinase: 123883313, 123885482, 123920482, 123924331.
2. UDP <=> UTP. ATP + UDP <=> ADP + UTP (R00156, EC 2.7.4.6). Catalysed by nucleoside-diphosphate kinase: 123883448, 123885479, 123915645.
3. UTP => CTP. ATP + UTP + Ammonia <=> ADP + Orthophosphate + CTP (R00571, EC 6.3.4.2). Catalysed by CTP synthase: 123893847, 123894444, 123906806, 123924409. Alternatively: ATP + UTP + L-Glutamine + H2O <=> ADP + Orthophosphate + CTP + L-Glutamate (R00573, EC 6.3.4.2). Catalysed by CTP synthase: 123893847, 123894444, 123906806, 123924409.
4. CTP <=> CDP. ATP + CDP <=> ADP + CTP (R00570, EC 2.7.4.6). Catalysed by nucleoside-diphosphate kinase: 123883448, 123885479, 123915645.

Adenine ribonucleotide biosynthesis, IMP => ADP,ATP (module M00049, complete in this genome)
1. IMP => N6-(1,2-Dicarboxyethyl)-AMP. GTP + IMP + L-Aspartate <=> GDP + Orthophosphate + N6-(1,2-Dicarboxyethyl)-AMP (R01135, EC 6.3.4.4). Catalysed by adenylosuccinate synthase: 123888371.
2. N6-(1,2-Dicarboxyethyl)-AMP => AMP. N6-(1,2-Dicarboxyethyl)-AMP <=> Fumarate + AMP (R01083, EC 4.3.2.2). Catalysed by adenylosuccinate lyase: 123920976, 123924173.
3. AMP <=> ADP. ATP + AMP <=> 2 ADP (R00127, EC 2.7.4.3). Catalysed by adenylate kinase: 123882810, 123887325, 123891360, 123891580, 123919711; adenylate kinase: 123882325, 123919831, 123921863.
4. ADP <=> ATP. ATP + NDP <=> ADP + Nucleoside triphosphate (R00331, EC 2.7.4.6). Catalysed by nucleoside-diphosphate kinase: 123883448, 123885479, 123915645.

Adenine ribonucleotide degradation, AMP => Urate (module M00958, partly present)
1. AMP => IMP. AMP + H2O <=> IMP + Ammonia (R00181, EC 3.5.4.6). Catalysed by AMP deaminase: 123881381, 123895655, 123897091, 123897878.
2. IMP => Inosine. IMP + H2O <=> Inosine + Orthophosphate (R01126, EC 3.1.3.5). Catalysed by 5'/3'-nucleotidase: 123883164, 123894117, 123907884.
3. From the substrate of step 1: AMP => Adenosine. AMP + H2O <=> Adenosine + Orthophosphate (R00183, EC 3.1.3.5). Catalysed by 5'/3'-nucleotidase: 123883164, 123894117, 123907884.
4. Adenosine => Inosine. Reaction R01560. No gene is listed for this step.
5. Inosine <=> Hypoxanthine. Reaction R01863. No gene is listed for this step.
6. Hypoxanthine => Xanthine. Hypoxanthine + NAD+ + H2O <=> Xanthine + NADH + H+ (R01768, EC 1.17.1.4). Catalysed by xanthine dehydrogenase/oxidase: 123894025, 123899973. Alternatively: Hypoxanthine + Oxygen + H2O <=> Xanthine + Hydrogen peroxide (R01769, EC 1.17.3.2). Catalysed by xanthine dehydrogenase/oxidase: 123894025, 123899973.
7. Xanthine => Urate. Xanthine + NAD+ + H2O <=> Urate + NADH + H+ (R02103, EC 1.17.1.4). Catalysed by xanthine dehydrogenase/oxidase: 123894025, 123899973. Alternatively: Xanthine + H2O + Oxygen <=> Urate + Hydrogen peroxide (R02107, EC 1.17.3.2). Catalysed by xanthine dehydrogenase/oxidase: 123894025, 123899973.

Further reactions
  GMP => Guanosine. GMP + H2O <=> Guanosine + Orthophosphate (R01227, EC 3.1.3.5). Catalysed by 5'/3'-nucleotidase: 123883164, 123894117, 123907884.
  ADP => AMP. ADP + H2O <=> AMP + Orthophosphate (R00122, EC 3.6.1.5). Catalysed by apyrase: 123905020; apyrase: 123885215, 123890048, 123890051, 123890055.
  Adenine <=> AMP. AMP + Diphosphate <=> Adenine + 5-Phospho-alpha-D-ribose 1-diphosphate (R00190, EC 2.4.2.7). Catalysed by adenine phosphoribosyltransferase: 123884500, 123894294, 123898963, 123909117.
  Hypoxanthine => IMP. IMP + Diphosphate <=> Hypoxanthine + 5-Phospho-alpha-D-ribose 1-diphosphate (R01132, EC 2.4.2.8). Catalysed by hypoxanthine phosphoribosyltransferase: 123903930.
  GDP => GMP. GDP + H2O <=> GMP + Orthophosphate (R00328, EC 3.6.1.5). Catalysed by apyrase: 123905020; apyrase: 123885215, 123890048, 123890051, 123890055.
  dGMP => Deoxyguanosine. dGMP + H2O <=> Deoxyguanosine + Orthophosphate (R01968, EC 3.1.3.5, 3.1.3.89). Catalysed by 5'/3'-nucleotidase: 123883164, 123894117, 123907884; 5'-deoxynucleotidase: 123904340, 123911635.
  Guanine => GMP. GMP + Diphosphate <=> Guanine + 5-Phospho-alpha-D-ribose 1-diphosphate (R01229, EC 2.4.2.8). Catalysed by hypoxanthine phosphoribosyltransferase: 123903930.
  dGMP <=> dGDP. ATP + dGMP <=> ADP + dGDP (R02090, EC 2.7.4.8). Catalysed by guanylate kinase: 123888354, 123899580.
  CDP => CMP. CDP + H2O <=> CMP + Orthophosphate (R00514, EC 3.6.1.5). Catalysed by apyrase: 123905020; apyrase: 123885215, 123890048, 123890051, 123890055.
  Uracil => UMP. UMP + Diphosphate <=> Uracil + 5-Phospho-alpha-D-ribose 1-diphosphate (R00966, EC 2.4.2.9). Catalysed by uracil phosphoribosyltransferase: 123919539.
  UMP => Uridine. UMP + H2O <=> Uridine + Orthophosphate (R00963, EC 3.1.3.5). Catalysed by 5'/3'-nucleotidase: 123883164, 123894117, 123907884.
  Uridine => UMP. ATP + Uridine <=> ADP + UMP (R00964, EC 2.7.1.48). Catalysed by uridine kinase: 123887317, 123896561, 123909425, 123911613, 123919858, 123923759, 123923803, 123923821, 123923830, 123924449.
  Uridine => UMP. GTP + Uridine <=> GDP + UMP (R00968, EC 2.7.1.48). Catalysed by uridine kinase: 123887317, 123896561, 123909425, 123911613, 123919858, 123923759, 123923803, 123923821, 123923830, 123924449.
  Uridine => Uracil. Uridine + H2O <=> Uracil + D-Ribose (R01080, EC 3.2.2.3). Catalysed by uridine nucleosidase: 123882223, 123890404, 123909288, 123909297.
  CMP => Cytidine. CMP + H2O <=> Cytidine + Orthophosphate (R00511, EC 3.1.3.5, 3.1.3.91). Catalysed by 5'/3'-nucleotidase: 123883164, 123894117, 123907884; 7-methylguanosine nucleotidase: 123911698.
  Cytidine => CMP. ATP + Cytidine <=> ADP + CMP (R00513, EC 2.7.1.48). Catalysed by uridine kinase: 123887317, 123896561, 123909425, 123911613, 123919858, 123923759, 123923803, 123923821, 123923830, 123924449.
  CMP <=> CDP. ATP + CMP <=> ADP + CDP (R00512, EC 2.7.4.14). Catalysed by UMP-CMP kinase: 123883313, 123885482, 123920482, 123924331.
  Cytidine => CMP. GTP + Cytidine <=> GDP + CMP (R00517, EC 2.7.1.48). Catalysed by uridine kinase: 123887317, 123896561, 123909425, 123911613, 123919858, 123923759, 123923803, 123923821, 123923830, 123924449.
  Cytidine => Uridine. Cytidine + H2O <=> Uridine + Ammonia (R01878, EC 3.5.4.5). Catalysed by cytidine deaminase: 123887035, 123915568.
  dCTP => dCMP. dCTP + H2O <=> dCMP + Diphosphate (R01668, EC 3.6.1.12). Catalysed by dCTP diphosphatase: 123893278.
  dCMP => dUMP. dCMP + H2O <=> dUMP + Ammonia (R01663, EC 3.5.4.12). Catalysed by dCMP deaminase: 123887302.
  dUMP => dUDP. ATP + dUMP <=> ADP + dUDP (R02098, EC 2.7.4.9). Catalysed by dTMP kinase: 123895170, 123916537.
  dUMP => Deoxyuridine. dUMP + H2O <=> Deoxyuridine + Orthophosphate (R02102, EC 3.1.3.5, 3.1.3.89). Catalysed by 5'/3'-nucleotidase: 123883164, 123894117, 123907884; 5'-deoxynucleotidase: 123904340, 123911635.
  Deoxyuridine => dUMP. ATP + Deoxyuridine <=> ADP + dUMP (R02099, EC 2.7.1.21). Catalysed by thymidine kinase: 123908570.
  dCMP => Deoxycytidine. dCMP + H2O <=> Deoxycytidine + Orthophosphate (R01664, EC 3.1.3.5, 3.1.3.89). Catalysed by 5'/3'-nucleotidase: 123883164, 123894117, 123907884; 5'-deoxynucleotidase: 123904340, 123911635.
  dCMP <=> dCDP. ATP + dCMP <=> ADP + dCDP (R01665, EC 2.7.4.14). Catalysed by UMP-CMP kinase: 123883313, 123885482, 123920482, 123924331.
  Deoxycytidine => Deoxyuridine. Deoxycytidine + H2O <=> Deoxyuridine + Ammonia (R02485, EC 3.5.4.5). Catalysed by cytidine deaminase: 123887035, 123915568.
  dTMP => Thymidine. dTMP + H2O <=> Thymidine + Orthophosphate (R01569, EC 3.1.3.5, 3.1.3.89). Catalysed by 5'/3'-nucleotidase: 123883164, 123894117, 123907884; 5'-deoxynucleotidase: 123904340, 123911635.
  Thymidine => dTMP. ATP + Thymidine <=> ADP + dTMP (R01567, EC 2.7.1.21). Catalysed by thymidine kinase: 123908570.
  dTDP => dTMP. dTDP + H2O <=> dTMP + Orthophosphate (R02092, EC 3.6.1.5). Catalysed by apyrase: 123905020; apyrase: 123885215, 123890048, 123890051, 123890055.
  dTTP => dTDP. dTTP + H2O <=> dTDP + Orthophosphate (R02095, EC 3.6.1.5). Catalysed by apyrase: 123905020; apyrase: 123885215, 123890048, 123890051, 123890055.
  dTTP => dTMP. dTTP + H2O <=> dTMP + Diphosphate (R11323, EC 3.6.1.9). Catalysed by ectonucleotide pyrophosphatase/phosphodiesterase family member 1/3: 123885371, 123915569.
  Adenosine <=> AMP. ATP + Adenosine <=> ADP + AMP (R00185, EC 2.7.1.20). Catalysed by adenosine kinase: 123907069.
  Xanthine => Xanthosine 5'-phosphate. Xanthosine 5'-phosphate + Diphosphate <=> Xanthine + 5-Phospho-alpha-D-ribose 1-diphosphate (R02142, EC 2.4.2.8). Catalysed by hypoxanthine phosphoribosyltransferase: 123903930.
  Xanthosine 5'-phosphate => Xanthosine. Xanthosine 5'-phosphate + H2O <=> Xanthosine + Orthophosphate (R02719, EC 3.1.3.5). Catalysed by 5'/3'-nucleotidase: 123883164, 123894117, 123907884.
  ATP => ADP. ATP + H2O <=> ADP + Orthophosphate (R00086, EC 3.6.1.15, 3.6.1.5). Catalysed by apyrase: 123905020; nucleoside-triphosphatase: 123907412; apyrase: 123885215, 123890048, 123890051, 123890055.
  ATP => AMP. ATP + H2O <=> AMP + Diphosphate (R00087, EC 3.6.1.9). Catalysed by ectonucleotide pyrophosphatase/phosphodiesterase family member 1/3: 123885371, 123915569.
  GTP => GDP. GTP + H2O <=> GDP + Orthophosphate (R00335, EC 3.6.1.5). Catalysed by apyrase: 123905020; apyrase: 123885215, 123890048, 123890051, 123890055.
  GTP => GMP. GTP + H2O <=> GMP + Diphosphate (R00426, EC 3.6.1.9). Catalysed by ectonucleotide pyrophosphatase/phosphodiesterase family member 1/3: 123885371, 123915569.
  UTP => UDP. UTP + H2O <=> UDP + Orthophosphate (R00159, EC 3.6.1.5). Catalysed by apyrase: 123905020; apyrase: 123885215, 123890048, 123890051, 123890055.
  UTP => UMP. UTP + H2O <=> UMP + Diphosphate (R00662, EC 3.6.1.9). Catalysed by ectonucleotide pyrophosphatase/phosphodiesterase family member 1/3: 123885371, 123915569.
  CTP => CMP. CTP + H2O <=> CMP + Diphosphate (R00515, EC 3.6.1.9). Catalysed by ectonucleotide pyrophosphatase/phosphodiesterase family member 1/3: 123885371, 123915569.
  CTP => CDP. CTP + H2O <=> CDP + Orthophosphate (R00569, EC 3.6.1.5). Catalysed by apyrase: 123905020; apyrase: 123885215, 123890048, 123890051, 123890055.
  XTP => Xanthosine 5'-phosphate. XTP + H2O <=> Xanthosine 5'-phosphate + Diphosphate (R02720, EC 3.6.1.66). Catalysed by XTP/dITP diphosphohydrolase: 123915894.
  dIDP <=> dITP. ATP + dIDP <=> ADP + dITP (R03530, EC 2.7.4.6). Catalysed by nucleoside-diphosphate kinase: 123883448, 123885479, 123915645.
  dITP => 2'-Deoxyinosine 5'-phosphate. dITP + H2O <=> 2'-Deoxyinosine 5'-phosphate + Diphosphate (R03531, EC 3.6.1.66). Catalysed by XTP/dITP diphosphohydrolase: 123915894.
  2'-Deoxyinosine 5'-phosphate => Deoxyinosine. 2'-Deoxyinosine 5'-phosphate + H2O <=> Deoxyinosine + Orthophosphate (R12958, EC 3.1.3.5, 3.1.3.89). Catalysed by 5'/3'-nucleotidase: 123883164, 123894117, 123907884; 5'-deoxynucleotidase: 123904340, 123911635.
  ITP => IDP. ITP + H2O <=> IDP + Orthophosphate (R00719, EC 3.6.1.5). Catalysed by apyrase: 123905020; apyrase: 123885215, 123890048, 123890051, 123890055.
  IDP <=> ITP. ATP + IDP <=> ADP + ITP (R00722, EC 2.7.4.6). Catalysed by nucleoside-diphosphate kinase: 123883448, 123885479, 123915645.
  IDP => IMP. IDP + H2O <=> IMP + Orthophosphate (R00961, EC 3.6.1.5). Catalysed by apyrase: 123905020; apyrase: 123885215, 123890048, 123890051, 123890055.
  dAMP <=> dADP. ATP + dAMP <=> ADP + dADP (R01547, EC 2.7.4.3). Catalysed by adenylate kinase: 123882810, 123887325, 123891360, 123891580, 123919711; adenylate kinase: 123882325, 123919831, 123921863.
  dAMP => Deoxyadenosine. dAMP + H2O <=> Deoxyadenosine + Orthophosphate (R02088, EC 3.1.3.5, 3.1.3.89). Catalysed by 5'/3'-nucleotidase: 123883164, 123894117, 123907884; 5'-deoxynucleotidase: 123904340, 123911635.

Modules complete in this genome
  Adenine ribonucleotide biosynthesis, IMP => ADP,ATP (M00049)
  Guanine ribonucleotide biosynthesis, IMP => GDP,GTP (M00050)
  Pyrimidine ribonucleotide biosynthesis, UMP => UDP/UTP,CDP/CTP (M00052)
  Deoxyribonucleotide biosynthesis, ADP/GDP/CDP/UDP => dATP/dGTP/dCTP/dUTP (M00053)
  Pyrimidine deoxyribonucleotide biosynthesis, UDP => dTTP (M00938)
